One subsystem of Gut microbiome atlas model msp_0324, a genome-scale metabolic model of Alistipes sp. cv1 (metagenomic species pangenome msp_0324): 4 reactions.
The model file names no subsystems; reactions are grouped by the subsystem or pathway that their identifiers have in BiGG, VMH, KEGG or MetaCyc, so a group may be only a fragment of its pathway.

- H+ + 4-Coumarate -> CO2 + 4-Vinylphenol in the cytosol. phenylacrylic acid decarboxylase (EC 4.1.1.-), no gene assigned.
- H+ + Caffeate -> CO2 + 3,4-Dihydroxystyrene in the cytosol. rxn02415 (EC 4.1.1.-), no gene assigned.
- H2O + beta-D-Glucosyl-2-coumarinate -> D-Glucose + 2-Coumarinate in the cytosol. beta-D-Glucosyl-2-coumarinate glucohydrolase (EC 3.2.1.21), no gene assigned.
- S-Adenosyl-L-methionine + 5-Hydroxyferuloyl-CoA <-> S-Adenosyl-homocysteine + H+ + Sinapoyl-CoA in the cytosol. S-adenosyl-L-methionine:caffeoyl-CoA 3-O-methyltransferase (EC 2.1.1.104), no gene assigned.

Subsystem: Phenylpropanoid biosynthesis